One subsystem of Gut microbiome atlas model msp_0488, a genome-scale metabolic model of Acidaminococcus massiliensis (metagenomic species pangenome msp_0488): 9 reactions.
The model file names no subsystems; reactions are grouped by the subsystem or pathway that their identifiers have in BiGG, VMH, KEGG or MetaCyc, so a group may be only a fragment of its pathway.

reaction | equation | compartment | EC | gene rule | PMID
L-Leucine:2-oxoglutarate aminotransferase | 2-Oxoglutarate + L-Leucine ⇌ L-Glutamate + 4MOP | cytosol | 2.6.1.42, 2.6.1.6, 2.6.1.67 | - | -
L-Valine:2-oxoglutarate aminotransferase | 2-Oxoglutarate + L-Valine ⇌ L-Glutamate + 3-Methyl-2-oxobutanoate | cytosol | 2.6.1.42, 2.6.1.6 | - | -
L-Isoleucine:2-oxoglutarate aminotransferase | 2-Oxoglutarate + L-Isoleucine ⇌ L-Glutamate + 3MOP | cytosol | 2.6.1.42 | - | -
(S)-3-methyl-2-oxopentanoate:ferredoxin oxidoreductase(decarboxylating | CoA + 3MOP + 2 Oxidizedferredoxin ⇌ CO2 + H+ + 2-Methylbutyryl-CoA + 2 Reducedferredoxin | cytosol | 1.2.7.7 | - | -
3-methyl-2-oxobutanoate:ferredoxin oxidoreductase(decarboxylating | CoA + 3-Methyl-2-oxobutanoate + 2 Oxidizedferredoxin ⇌ CO2 + H+ + Isobutyryl-CoA + 2 Reducedferredoxin | cytosol | 1.2.7.7 | - | -
4-methyl-2-oxopentanoate:ferredoxin oxidoreductase (decarboxylating | CoA + 4MOP + 2 Oxidizedferredoxin ⇌ CO2 + H+ + Isovaleryl-CoA + 2 Reducedferredoxin | cytosol | 1.2.7.7 | - | -
Propanoyl-CoA:carbon-dioxide ligase (ADP-forming) | ATP + Propionyl-CoA + H2CO3 → ADP + Phosphate + H+ + D-methylmalonyl-CoA | cytosol | 6.4.1.3 | - | -
(S)-3-Hydroxy-3-methylglutaryl-CoA hydro-lyase | HMG-CoA ⇌ H2O + 3-Methylglutaconyl-CoA | cytosol | 4.2.1.18 | - | -
3-Methylbutanoyl-CoA:(acceptor) 2,3-oxidoreductase | FADH2 + Dimethylacryloyl-CoA → FAD + Isovaleryl-CoA | cytosol | 1.3.99.3, 1.3.99.10 | - | -

Subsystem: Valine, leucine and isoleucine degradation